Pathway: Viral life cycle - HIV-1 - Vibrio cholerae O1 El Tor MS6
KEGG pathway vcs03250
Organism: Vibrio cholerae O1 El Tor MS6 (Prokaryotes > Bacteria > other Gammaproteobacteria > Vibrio)
The steps and any description are KEGG's general ones. This genome's genes are matched to them by orthology.
Class: Genetic Information Processing > Information processing in viruses

## Genes
  MS6_2043: hypothetical protein [K03767; EC 5.2.1.8]
